AGORA 1.03 Alistipes shahii WAL 8301: NAD metabolism
Organism: Alistipes shahii WAL 8301
20 reactions and 17 genes.

1. L-aspartate oxidase, EC 1.4.3.16, 1.4.3.2
   L-aspartate(1-) + H2O + O2 -> Hydrogen peroxide + Ammonium + Oxaloacetate  (cytosol)
   Genes: g.3099.peg.3149

2. L-aspartate oxidase, EC 1.5.99
   L-aspartate(1-) + Fumarate -> H+ + Iminoaspartate + Succinate  (cytosol)

3. quinolinate synthase, EC 2.5.1.72
   Dihydroxyacetone phosphate + Iminoaspartate -> 2 H2O + phosphate + quinolinate(2-)  (cytosol)
   Genes: 717959.3.peg.53

4. Nicotinate-Nucleotide Diphosphorylase (Carboxylating), EC 2.4.2.19
   2 H+ + 5-Phospho-alpha-D-ribose 1-diphosphate + quinolinate(2-) -> CO2 + Nicotinate D-ribonucleotide + Diphosphate  (cytosol)
   Genes: 717959.3.peg.1576

5. Nicotinate-Nucleotide Adenylyltransferase, EC 2.7.7.1, 2.7.7.18
   ATP + H+ + Nicotinate D-ribonucleotide -> Deamino-NAD+ + Diphosphate  (cytosol)
   Genes: 717959.3.peg.2274

6. NAD synthase (nh3), EC 6.3.1.5, 6.3.5.1
   ATP + Deamino-NAD+ + Ammonium -> AMP + H+ + NAD+ + Diphosphate  (cytosol)
   Genes: 717959.3.peg.1560 or 717959.3.peg.3040

7. NAD Synthase (Glutamine-Hydrolysing), EC 6.3.5.1
   ATP + Deamino-NAD+ + L-glutamine + H2O -> AMP + L-glutamate(1-) + H+ + NAD+ + Diphosphate  (cytosol)
   Genes: g.3099.peg.2488 or g.3099.peg.517

8. Nicotinate-nucleotide dimethylbenzimidazole phosphoribosyltransferase, EC 2.4.2.21
   5,6-Dimethylbenzimidazole + Nicotinate D-ribonucleotide -> N1-(5-Phospho-alpha-D-ribosyl)-5,6-dimethylbenzimidazole + H+ + Nicotinate  (cytosol)
   Genes: unknown gene

9. NAPRTase, EC 2.4.2.11
   H+ + Nicotinate + 5-Phospho-alpha-D-ribose 1-diphosphate -> Nicotinate D-ribonucleotide + Diphosphate  (cytosol)

10. Nicotinate D-Ribonucleotide Phosphohydrolase, EC 3.1.3.-, 3.1.3.5
   H2O + Nicotinate D-ribonucleotide -> Nicotinate D-ribonucleoside + phosphate  (cytosol)
   Genes: g.3099.peg.2819

11. nucleotide phosphatase, EC 2.4.2.1
   H+ + Nicotinate + alpha-D-Ribose 1-phosphate <-> Nicotinate D-ribonucleoside + phosphate  (cytosol)
   Genes: g.3099.peg.1438 or g.3099.peg.2760

12. L-aspartate oxidase, EC 1.4.3.16
   L-aspartate(1-) + O2 -> Hydrogen peroxide + H+ + Iminoaspartate  (cytosol)
   Genes: g.3099.peg.3149

13. L-aspartate oxidase
   L-aspartate(1-) + FMN -> Reduced FMN + H+ + Iminoaspartate  (cytosol)
   Genes: 717959.3.peg.771

14. NAD Kinase, EC 2.7.1.23
   ATP + NAD+ -> ADP + H+ + NADP+  (cytosol)
   Genes: g.3099.peg.2125

15. NAD kinase (dTTP), EC 2.7.1.23
   dTTP + NAD+ -> dTDP + H+ + NADP+  (cytosol)
   Genes: g.3099.peg.2125

16. NAD Nucleosidase, EC 3.2.2.5, 3.2.2.6, 3.5.1.-
   H2O + NAD+ -> ADPribose + H+ + Nicotinamide  (cytosol)

17. nicotinamidase, EC 3.5.1.19
   H2O + Nicotinamide -> Nicotinate + Ammonium  (cytosol)

18. Purine-Nucleoside Phosphorylase, EC 2.4.2, 2.4.2.1
   phosphate + N-Ribosylnicotinamide <-> H+ + Nicotinamide + alpha-D-Ribose 1-phosphate  (cytosol)
   Genes: g.3099.peg.1438 or g.3099.peg.2760

19. nicotinamide-nucleotide adenylyltransferase, EC 2.7.7.1, 2.7.7.18
   ATP + H+ + NMN -> NAD+ + Diphosphate  (cytosol)
   Genes: g.3099.peg.757 or g.3099.peg.1420

20. NMN phosphatase
   ADP + H+ + NMN -> ATP + N-Ribosylnicotinamide  (cytosol)
   Genes: g.3099.peg.818 or g.3099.peg.1309

Genes: g.3099.peg.3149, 717959.3.peg.771, g.3099.peg.2125, 717959.3.peg.1560, 717959.3.peg.3040, g.3099.peg.2488, g.3099.peg.517, g.3099.peg.757, g.3099.peg.1420, g.3099.peg.818, g.3099.peg.1309, 717959.3.peg.2274, 717959.3.peg.1576, g.3099.peg.1438, g.3099.peg.2760, g.3099.peg.2819, 717959.3.peg.53